A KEGG organism pathway
Organism: Chryseobacterium sp. PCH239 (Prokaryotes > Bacteria > Bacteroidota > Chryseobacterium)
Derived from the reference map by orthology, which does not show that the pathway is active here.

Reaction sequence 1 (genes listed for only part of it):
1) Propanoyl-CoA => (S)-Methylmalonyl-CoA. Reaction R01859. No gene is listed for this step.
2) (S)-Methylmalonyl-CoA <=> (R)-Methylmalonyl-CoA. (R)-Methylmalonyl-CoA <=> (S)-Methylmalonyl-CoA (R02765, EC 5.1.99.1). Catalysed by methylmalonyl-CoA/ethylmalonyl-CoA epimerase: mce (KBP46_11075).
3) (R)-Methylmalonyl-CoA <=> Succinyl-CoA (R00833, EC 5.4.99.2). Catalysed by methylmalonyl-CoA mutase: KBP46_02110, scpA (KBP46_16300).

Further reactions:
- (Z)-But-2-ene-1,2,3-tricarboxylate <=> (2S,3R)-3-Hydroxybutane-1,2,3-tricarboxylate. (2S,3R)-3-Hydroxybutane-1,2,3-tricarboxylate <=> (Z)-But-2-ene-1,2,3-tricarboxylate + H2O (R04425, EC 4.2.1.99). Catalysed by aconitate hydratase 2 / 2-methylisocitrate dehydratase: KBP46_16640; aconitate hydratase A / 2-methylisocitrate dehydratase: KBP46_16635.
- (2S,3R)-3-Hydroxybutane-1,2,3-tricarboxylate <=> Succinate. (2S,3R)-3-Hydroxybutane-1,2,3-tricarboxylate <=> Pyruvate + Succinate (R00409, EC 4.1.3.30). Catalysed by isocitrate/methylisocitrate lyase: aceA (KBP46_19355).
- Propanoyl-CoA <=> Propionyladenylate. Propionyladenylate + CoA <=> AMP + Propanoyl-CoA (R00926, EC 6.2.1.1, 6.2.1.17). Catalysed by acetyl-CoA synthetase: acs (KBP46_06455); propionyl-CoA synthetase: KBP46_06450.
- Propionyladenylate <=> Propanoate. ATP + Propanoate <=> Diphosphate + Propionyladenylate (R01354, EC 6.2.1.1, 6.2.1.17). Catalysed by acetyl-CoA synthetase: acs; propionyl-CoA synthetase: KBP46_06450.
- Thiamin diphosphate + 2-Oxobutanoate => 2-(alpha-Hydroxypropyl)thiamine diphosphate. 2-Oxobutanoate + Thiamin diphosphate <=> 2-(alpha-Hydroxypropyl)thiamine diphosphate + CO2 (R10996, EC 1.2.4.4). Catalysed by 2-oxoisovalerate dehydrogenase E1 component: KBP46_07675.
- 2-(alpha-Hydroxypropyl)thiamine diphosphate + Enzyme N6-(lipoyl)lysine <=> Enzyme N6-(S-propyldihydrolipoyl)lysine + Thiamin diphosphate (R10997, EC 1.2.4.4). Catalysed by 2-oxoisovalerate dehydrogenase E1 component: KBP46_07675.
- Enzyme N6-(dihydrolipoyl)lysine => Enzyme N6-(lipoyl)lysine. Enzyme N6-(dihydrolipoyl)lysine + NAD+ <=> Enzyme N6-(lipoyl)lysine + NADH + H+ (R07618, EC 1.8.1.4). Catalysed by dihydrolipoyl dehydrogenase: lpdA (KBP46_01645), lpdA (KBP46_06605), lpdA (KBP46_22690).
- Acetyl-CoA => Malonyl-CoA. ATP + Acetyl-CoA + HCO3- <=> ADP + Orthophosphate + Malonyl-CoA (R00742, EC 6.4.1.2). Catalysed by acetyl-CoA carboxylase, biotin carboxylase subunit: accC (KBP46_17460); acetyl-CoA carboxylase carboxyl transferase subunit alpha: KBP46_17370; acetyl-CoA carboxylase carboxyl transferase subunit beta: accD (KBP46_14790); acetyl-CoA carboxylase biotin carboxyl carrier protein: accB (KBP46_17465).
- Succinate <=> Succinyl-CoA. ATP + Succinate + CoA <=> ADP + Orthophosphate + Succinyl-CoA (R00405, EC 6.2.1.5). Catalysed by succinyl-CoA synthetase alpha subunit: sucD (KBP46_20180); succinyl-CoA synthetase beta subunit: sucC (KBP46_18740).
- Methylglyoxal => Hydroxyacetone. Methylglyoxal + NADPH + H+ <=> Hydroxyacetone + NADP+ (R02528, EC 1.1.1.-). Catalysed by NADP-dependent alcohol dehydrogenase: KBP46_06615.

Name of this pathway: Propanoate metabolism - Chryseobacterium sp. PCH239
KEGG pathway chrh00640
Class: Metabolism > Carbohydrate metabolism
